Pathway: 2-Oxocarboxylic acid metabolism - Ligilactobacillus agilis
KEGG pathway lagl01210
Organism: Ligilactobacillus agilis (Prokaryotes > Bacteria > Bacilli > Ligilactobacillus)
The steps and any description are KEGG's general ones. This genome's genes are matched to them by orthology.
Class: Pathway map

2-Oxocarboxylic acids, also called 2-oxo acids and alpha-keto acids, are the most elementary set of metabolites that includes pyruvate (2-oxopropanoate), 2-oxobutanoate, oxaloacetate (2-oxosuccinate) and 2-oxoglutarate. This diagram illustrates the architecture of chain extension and modification reaction modules for 2-oxocarboxylic acids. The chain extension module RM001 is a tricarboxylic pathway where acetyl-CoA derived carbon is used to extend the chain length by one. The chain modification modules RM002 (including RM032) and RM033, together with a reductive amination step (RC00006 or RC00036), generate basic and branched-chain amino acids, respectively. The modification module RM030 is used in the biosynthesis of glucosinolates, a class of plant secondary metabolites, for conversion to oxime followed by addition of thio-glucose moiety. Furthermore, the chain extension from 2-oxoadipate to 2-oxosuberate is followed by coenzyme B biosynthesis in methonogenic archaea.

## Ornithine biosynthesis, glutamate => ornithine (module M00028, complete in this genome)
(1) L-Glutamate => N-Acetyl-L-glutamate. Acetyl-CoA + L-Glutamate <=> CoA + N-Acetyl-L-glutamate (R00259, EC 2.3.1.1). Catalysed by glutamate N-acetyltransferase / amino-acid N-acetyltransferase: BEN83_00005.
(2) N-Acetyl-L-glutamate => N-Acetyl-L-glutamate 5-phosphate. ATP + N-Acetyl-L-glutamate <=> ADP + N-Acetyl-L-glutamate 5-phosphate (R02649, EC 2.7.2.8). Catalysed by acetylglutamate kinase: BEN83_00010.
(3) N-Acetyl-L-glutamate 5-phosphate => N-Acetyl-L-glutamate 5-semialdehyde. N-Acetyl-L-glutamate 5-semialdehyde + Orthophosphate + NADP+ <=> N-Acetyl-L-glutamate 5-phosphate + NADPH + H+ (R03443, EC 1.2.1.38). Catalysed by N-acetyl-gamma-glutamyl-phosphate reductase: BEN83_10860.
(4) N-Acetyl-L-glutamate 5-semialdehyde => N-Acetylornithine. N-Acetylornithine + 2-Oxoglutarate <=> N-Acetyl-L-glutamate 5-semialdehyde + L-Glutamate (R02283, EC 2.6.1.11). Catalysed by acetylornithine/N-succinyldiaminopimelate aminotransferase: argD (BEN83_00015).
(5) N-Acetylornithine => L-Ornithine. N-Acetylornithine + L-Glutamate <=> L-Ornithine + N-Acetyl-L-glutamate (R02282, EC 2.3.1.35). Catalysed by glutamate N-acetyltransferase / amino-acid N-acetyltransferase: BEN83_00005.

## Further reactions
* Pyruvate => (S)-2-Acetolactate. (S)-2-Acetolactate + CO2 <=> 2 Pyruvate (R00226, EC 2.2.1.6). Catalysed by acetolactate synthase I/II/III large subunit: BEN83_10425.
* 3-Methyl-2-oxobutanoic acid <=> L-Valine. L-Valine + 2-Oxoglutarate <=> 3-Methyl-2-oxobutanoic acid + L-Glutamate (R01214, EC 2.6.1.42). Catalysed by branched-chain amino acid aminotransferase: BEN83_09890.
* 2-Oxobutanoate => (S)-2-Aceto-2-hydroxybutanoate. Pyruvate + 2-Oxobutanoate <=> (S)-2-Aceto-2-hydroxybutanoate + CO2 (R08648, EC 2.2.1.6). Catalysed by acetolactate synthase I/II/III large subunit: BEN83_10425.
* (S)-3-Methyl-2-oxopentanoic acid <=> L-Isoleucine. L-Isoleucine + 2-Oxoglutarate <=> (S)-3-Methyl-2-oxopentanoic acid + L-Glutamate (R02199, EC 2.6.1.42). Catalysed by branched-chain amino acid aminotransferase: BEN83_09890.
* Citrate => cis-Aconitate. Citrate <=> cis-Aconitate + H2O (R01325, EC 4.2.1.3). Catalysed by aconitate hydratase A / 2-methylisocitrate dehydratase: BEN83_08375.
* cis-Aconitate => Isocitrate. Isocitrate <=> cis-Aconitate + H2O (R01900, EC 4.2.1.3). Catalysed by aconitate hydratase A / 2-methylisocitrate dehydratase: BEN83_08375.
* Citrate <=> Isocitrate (R01324, EC 4.2.1.3). Catalysed by aconitate hydratase A / 2-methylisocitrate dehydratase: BEN83_08375.
* L-Aspartate => 4-Phospho-L-aspartate. ATP + L-Aspartate <=> ADP + 4-Phospho-L-aspartate (R00480, EC 2.7.2.4). Catalysed by aspartate kinase: BEN83_05780, BEN83_05790.
* 4-Phospho-L-aspartate => L-Aspartate 4-semialdehyde. L-Aspartate 4-semialdehyde + Orthophosphate + NADP+ <=> 4-Phospho-L-aspartate + NADPH + H+ (R02291, EC 1.2.1.11). Catalysed by aspartate-semialdehyde dehydrogenase: BEN83_05455.
* 2-Oxoglutarate => Succinyl-CoA. 2-Oxoglutarate + CoA + NAD+ <=> Succinyl-CoA + CO2 + NADH + H+ (R08549, EC 1.2.1.105). Catalysed by dihydrolipoyl dehydrogenase: BEN83_09935.
* 2-Oxoadipate => Glutaryl-CoA. 2-Oxoadipate + CoA + NAD+ <=> Glutaryl-CoA + CO2 + NADH + H+ (R01933, EC 1.2.1.-). Catalysed by dihydrolipoyl dehydrogenase: BEN83_09935.
* Pyruvate => Acetyl-CoA. Pyruvate + CoA + NAD+ <=> Acetyl-CoA + CO2 + NADH + H+ (R00209, EC 1.2.1.104). Catalysed by pyruvate dehydrogenase E1 component subunit alpha: BEN83_09920; pyruvate dehydrogenase E1 component subunit beta: BEN83_09925; dihydrolipoyl dehydrogenase: BEN83_09935; pyruvate dehydrogenase E2 component (dihydrolipoyllysine-residue acetyltransferase): BEN83_09930.
* (S)-2-Acetolactate => (R)-Acetoin. (S)-2-Acetolactate <=> (R)-Acetoin + CO2 (R02948, EC 4.1.1.5). Catalysed by acetolactate decarboxylase: BEN83_10430.
* 3-Methyl-2-oxobutanoic acid => 2-Methylpropanoyl-CoA. 3-Methyl-2-oxobutanoic acid + CoA + NAD+ <=> 2-Methylpropanoyl-CoA + CO2 + NADH + H+ (R01210, EC 1.2.1.25). Catalysed by dihydrolipoyl dehydrogenase: BEN83_09935.
* 2-Oxobutanoate <=> (S)-2-Aminobutanoate. (S)-2-Aminobutanoate + 2-Oxoglutarate <=> 2-Oxobutanoate + L-Glutamate (R10991, EC 2.6.1.42). Catalysed by branched-chain amino acid aminotransferase: BEN83_09890.
* (S)-3-Methyl-2-oxopentanoic acid => (S)-2-Methylbutanoyl-CoA. (S)-3-Methyl-2-oxopentanoic acid + CoA + NAD+ <=> (S)-2-Methylbutanoyl-CoA + CO2 + NADH + H+ (R03171, EC 1.2.1.25). Catalysed by dihydrolipoyl dehydrogenase: BEN83_09935.
* 4-Methyl-2-oxopentanoate <=> L-Leucine. L-Leucine + 2-Oxoglutarate <=> 4-Methyl-2-oxopentanoate + L-Glutamate (R01090, EC 2.6.1.42). Catalysed by branched-chain amino acid aminotransferase: BEN83_09890.
* 4-Methyl-2-oxopentanoate => 3-Methylbutanoyl-CoA. 4-Methyl-2-oxopentanoate + CoA + NAD+ <=> 3-Methylbutanoyl-CoA + CO2 + NADH + H+ (R01651, EC 1.2.1.25). Catalysed by dihydrolipoyl dehydrogenase: BEN83_09935.
* Links 2-Oxo-5-methylthiopentanoic acid and Homomethionine. 2-Oxo-5-methylthiopentanoic acid + L-Amino acid <=> Homomethionine + 2-Oxo acid (R08622, EC 2.6.1.-). Catalysed by branched-chain amino acid aminotransferase: BEN83_09890.
* Links 2-Oxo-6-methylthiohexanoic acid and Dihomomethionine. 2-Oxo-6-methylthiohexanoic acid + L-Amino acid <=> Dihomomethionine + 2-Oxo acid (R08626, EC 2.6.1.-). Catalysed by branched-chain amino acid aminotransferase: BEN83_09890.

## Modules complete in this genome
* Ornithine biosynthesis, glutamate => ornithine (M00028)
* Pyruvate oxidation, pyruvate => acetyl-CoA (M00307)

## Related pathways
* Citrate cycle (TCA cycle); Arginine biosynthesis; Alanine, aspartate and glutamate metabolism; Glycine, serine and threonine metabolism; Cysteine and methionine metabolism; Valine, leucine and isoleucine biosynthesis; Lysine biosynthesis; Lysine degradation; Pyruvate metabolism; Propanoate metabolism; Methane metabolism
